BU (cumbof/muODE): Reactions with no subsystem (part 2 of 2)
Organism: an organism or community that the file does not name
359 reactions and 68 genes.

176. D-Glucosamine 1-phosphate 1,6-phosphomutase (rxn01485_c0), EC 5.4.2.10
   D-Glucosamine1-phosphate <=> D-Glucosamine phosphate  (cytosol)

177. Acetyl-CoA:D-glucosamine-6-phosphate N-acetyltransferase (rxn01483_c0), EC 2.3.1.4
   Acetyl-CoA + D-Glucosamine phosphate => H+ + CoA + N-Acetyl-D-glucosamine 6-phosphate  (cytosol)

178. N-Acetyl-D-glucosamine 1-phosphate 1,6-phosphomutase (rxn01505_c0), EC 5.4.2.3
   N-Acetyl-D-glucosamine 6-phosphate <=> N-Acetyl-D-glucosamine1-phosphate  (cytosol)

179. UTP:N-acetyl-alpha-D-glucosamine-1-phosphate uridylyltransferase (rxn00293_c0), EC 2.7.7.23
   UTP + N-Acetyl-D-glucosamine1-phosphate <=> PPi + UDP-N-acetylglucosamine  (cytosol)

180. ATP:dTMP phosphotransferase (rxn01513_c0), EC 2.7.4.13, 2.7.4.12
   H+ + ATP + dTMP <=> ADP + dTDP  (cytosol)

181. ATP:dTDP phosphotransferase (rxn01512_c0), EC 2.7.4.6
   ATP + dTDP <=> ADP + TTP  (cytosol)

182. Shikimate:NADP+ 3-oxidoreductase (rxn01740_c0), EC 1.1.1.25
   NADP + Shikimate <=> H+ + NADPH + 3-Dehydroshikimate  (cytosol)

183. (R)-Pantoate:NADP+ 2-oxidoreductase (rxn01790_c0), EC 1.1.1.169
   NADP + Pantoate <=> H+ + NADPH + 2-Dehydropantoate  (cytosol)

184. 2,3-Dihydroxy-3-methylbutanoate:NADP+ oxidoreductase (isomerizing) (rxn02186_c0), EC 1.1.1.86
   ALCTT + H+ + NADPH => NADP + 2,3-Dihydroxy-isovalerate  (cytosol)

185. (R)-2,3-Dihydroxy-3-methylbutanoate:NADP+ oxidoreductase (isomerizing) (rxn03068_c0), EC 1.1.1.86
   NADP + 2,3-Dihydroxy-isovalerate <=> H+ + NADPH + 2-Oxo-3-hydroxyisovalerate  (cytosol)

186. (S)-2-Acetolactate methylmutase (rxn15511_c0), EC 1.1.1.86
   (2S)-2-hydroxy-2-methyl-3-oxobutanoate <=> 2-Oxo-3-hydroxyisovalerate  (cytosol)

187. 3-Dehydroquinate hydro-lyase (rxn02213_c0), EC 4.2.1.10
   5-Dehydroquinate => H2O + 3-Dehydroshikimate  (cytosol)

188. (S)-3-methyl-2-oxopentanoate:NAD+ 2-oxidoreductase (CoA-methylbutanoylating) (rxn02269_c0), EC 1.2.1.25
   NAD + CoA + 3MOP => CO2 + NADH + 2-Methylbutyryl-CoA  (cytosol)

189. b-ketoacyl synthetase (Anteiso-C17:0) (rxn05276_c0)
   17 H+ + 12 NADPH + 6 Malonyl-CoA + 2-Methylbutyryl-CoA => 6 CO2 + 5 H2O + 12 NADP + 7 CoA + fa12  (cytosol)

190. 3-Deoxy-D-manno-octulosonate-8-phosphate 8-phosphohydrolase (rxn02404_c0), EC 3.1.3.45
   H2O + 3-Deoxy-D-manno-octulosonate8-phosphate => Phosphate + KDO  (cytosol)

191. (1R,6R)-6-hydroxy-2-succinylcyclohexa-2,4-diene-1-carboxylate hydrolyase (2-succinylbenzoate-forming) (rxn02832_c0), EC 4.2.1.113
   SHCHC => H2O + Succinylbenzoate  (cytosol)

192. O-Succinylbenzoate:CoA ligase (AMP-forming) (rxn02831_c0), EC 6.2.1.26
   ATP + CoA + Succinylbenzoate => H+ + AMP + PPi + Succinylbenzoyl-CoA  (cytosol)

193. O-Succinylbenzoyl-CoA 1,4-dihydroxy-2-naphthoate-lyase (rxn02898_c0), EC 4.1.3.36
   Succinylbenzoyl-CoA => CoA + 1-4-Dihydroxy-2-naphthoate  (cytosol)

194. alpha-ribazole 5-phosphate phosphatase (rxn03150_c0), EC 3.1.3.73
   H2O + alpha-Ribazole 5'-phosphate => Phosphate + alpha-Ribazole  (cytosol)

195. ADP-D-glycero-D-manno-heptose 6-epimerase (rxn03511_c0), EC 5.1.3.20
   ADP-D-glycero-D-manno-heptose <=> ADP-L-glycero-D-manno-heptose  (cytosol)

196. heptosyltransferase I (LPS core synthesis) (rxn08710_c0), EC 2.4.-.-
   kdo2-lipid a + ADP-L-glycero-D-manno-heptose => ADP + heptosyl-kdo2-lipidA  (cytosol)

197. heptosyltransferase II (LPS core synthesis) (rxn08711_c0), EC 2.-.-.-
   ADP-L-glycero-D-manno-heptose + heptosyl-kdo2-lipidA <=> ADP + heptosyl-heptosyl-kdo2-lipidA  (cytosol)

198. LPS heptose kinase I (LPS core synthesis) (rxn08708_c0)
   ATP + heptosyl-heptosyl-kdo2-lipidA => H+ + ADP + phospho-heptosyl-heptosyl-kdo2-lipidA  (cytosol)

199. heptosyltransferase III (LPS core synthesis) (rxn08712_c0)
   ADP-L-glycero-D-manno-heptose + phospho-heptosyl-heptosyl-kdo2-lipidA <=> ADP + heptosyl-phospho-heptosyl-heptosyl-kdo2-lipidA  (cytosol)

200. LPS heptose kinase II (LPS core synthesis) (rxn08709_c0)
   ATP + heptosyl-phospho-heptosyl-heptosyl-kdo2-lipidA => H+ + ADP + phospho-heptosyl-phospho-heptosyl-heptosyl-kdo2-lipidA  (cytosol)

201. 3-deoxy-D-manno-octulosonic acid transferase III (LPS core biosynthesis) (rxn08954_c0)
   CMP-KDO + phospho-heptosyl-phospho-heptosyl-heptosyl-kdo2-lipidA => H+ + CMP + kdo-phospho-heptosyl-phospho-heptosyl-heptosyl-kdo2-lipidA  (cytosol)

202. rhamnosyltransferase I (LPS core biosynthesis) (rxn09225_c0)
   4 H+ + dTDP-rhamnose + kdo-phospho-heptosyl-phospho-heptosyl-heptosyl-kdo2-lipidA => dTDP + inner core oligosaccharide lipid A  (cytosol)

203. D-glycero-beta-D-manno-heptose 1,7-bisphosphate 7-phosphohydrolase (rxn03919_c0), EC 3.1.3.82
   H2O + D-Glycero-D-manno-heptose1-7-bisphosphate => Phosphate + D-Glycero-D-manno-heptose1-phosphate  (cytosol)

204. nonpolar-amino-acid-transporting ATPase (rxn05165_c0), EC 3.6.3.22
   H2O [cytosol] + ATP [cytosol] + L-Proline [extracellular space] => H+ [cytosol] + ADP [cytosol] + Phosphate [cytosol] + L-Proline [cytosol]

205. Riboflavin permease (rxn05224_c0)
   Riboflavin [extracellular space] <=> Riboflavin [cytosol]

206. ATP:riboflavin 5'-phosphotransferase (rxn00392_c0), EC 2.7.1.26
   ATP + Riboflavin => H+ + ADP + FMN  (cytosol)

207. ATP:FMN adenylyltransferase (rxn00122_c0), EC 2.7.7.2
   ATP + FMN <=> PPi + FAD  (cytosol)

208. cob(II)yrinic acid-a,c-diamide:FMN oxidoreductase (rxn11650_c0), EC 2.5.1.17
   2 Cob(II)yrinate diamide + FMNH2 <=> 3 H+ + FMN + 2 Cob(I)yrinate diamide  (cytosol)

209. PHEt6 (rxn05306_c0), EC 2.A.3.1.-
   H+ [extracellular space] + L-Phenylalanine [extracellular space] <=> H+ [cytosol] + L-Phenylalanine [cytosol]

210. (3R)-3-Hydroxybutanoyl-[acyl-carrier-protein] hydro-lyase (rxn05331_c0), EC 2.3.1.85, 2.3.1.86, 4.2.1.58
   D-3-Hydroxydodecanoyl-[acp] => H2O + (2E)-Dodecenoyl-[acp]  (cytosol)

211. Endotoxin Synthesis (lauroyl transferase) (rxn06865_c0), EC 2.3.1.241
   kdo2-lipid iva + Dodecanoyl-ACP => ACP + Lauroyl-KDO2-lipid IV(A)  (cytosol)

212. Endotoxin Synthesis (myristoyl transferase) (rxn06848_c0), EC 2.3.1.243
   Myristoyl-ACP + Lauroyl-KDO2-lipid IV(A) => ACP + kdo2-lipid a  (cytosol)

213. Chloride/proton antiport (rxn08233_c0)
   H+ [cytosol] + 2 Cl- [extracellular space] <=> H+ [extracellular space] + 2 Cl- [cytosol]

214. Fatty acid biosynthesis (n-C18:0) (rxn10954_c0)
   23 H+ + 16 NADPH + Acetoacetyl-ACP + 7 Malonyl-acyl-carrierprotein- => 7 CO2 + 8 H2O + 16 NADP + 7 ACP + Octadecanoyl-ACP  (cytosol)

215. 1-octadecanoyl-sn-glycerol 3-phosphate O-acyltransferase (n-C18:0) (rxn08088_c0), EC 2.3.1.51
   H+ + Octadecanoyl-ACP + 1-octadecanoyl-sn-glycerol 3-phosphate => ACP + 1,2-dioctadecanoyl-sn-glycerol 3-phosphate  (cytosol)

216. CDP-diacylglycerol synthetase (n-C18:0) (rxn08311_c0), EC 2.7.7.41
   CTP + 1,2-dioctadecanoyl-sn-glycerol 3-phosphate => H+ + PPi + CDP-1,2-dioctadecanoylglycerol  (cytosol)

217. Phosphatidylglycerol synthase (n-C18:0) (rxn09113_c0), EC 2.7.8.5
   Glycerol-3-phosphate + CDP-1,2-dioctadecanoylglycerol => CMP + Phosphatidylglycerophosphate dioctadecanoyl  (cytosol)

218. phosphatidylglycerol phosphate phosphatase (n-C18:0) (rxn09106_c0), EC 3.1.3.27
   H2O + Phosphatidylglycerophosphate dioctadecanoyl => H+ + Phosphate + Phosphatidylglycerol dioctadecanoyl  (cytosol)

219. stearoyl-cardiolipin synthase (rxn10336_c0)
   2 Phosphatidylglycerol dioctadecanoyl <=> Glycerol + Stearoylcardiolipin (B. subtilis)  (cytosol)

220. isoheptadecanoyl-cardiolipin synthase (rxn10337_c0)
   2 Diisoheptadecanoylphosphatidylglycerol <=> Glycerol + Isoheptadecanoylcardiolipin (B. subtilis)  (cytosol)

221. anteisoheptadecanoyl-cardiolipin synthase (rxn10338_c0)
   2 Dianteisoheptadecanoylphosphatidylglycerol <=> Glycerol + Anteisoheptadecanoylcardiolipin (B. subtilis)  (cytosol)

222. glycerol transport in/out via diffusion reversible (rxn05581_c0)
   Glycerol [cytosol] <=> Glycerol [extracellular space]

223. Glycerol transport via proton symport (rxn12529_c0)
   H+ [extracellular space] + Glycerol [extracellular space] => H+ [cytosol] + Glycerol [cytosol]

224. Phosphatidylserine syntase (n-C18:0) (rxn09210_c0), EC 2.7.8.8
   L-Serine + CDP-1,2-dioctadecanoylglycerol => 2 H+ + CMP + phosphatidylserine dioctadecanoyl  (cytosol)

225. glycerol-3-phosphate acyltransferase (C18:0) (rxn08551_c0), EC 2.3.1.15
   Glycerol-3-phosphate + Octadecanoyl-ACP => ACP + 1-octadecanoyl-sn-glycerol 3-phosphate  (cytosol)

226. S-methyl-5-thioribose-1-phosphate isomerase (rxn39251_c0)
   5-Deoxyribose-1-phosphate <=> 5-deoxy-D-ribulose-1-phosphate-c0  (cytosol)

227. 5-deoxyribulose-1-phosphate aldolase (rxn39252_c0), EC 4.1.2.62
   5-deoxy-D-ribulose-1-phosphate-c0 <=> Acetaldehyde + Glycerone-phosphate  (cytosol)

228. acetaldehyde transport via diffusion (extracellular to periplasm) (rxn08032_c0)
   Acetaldehyde [cytosol] <=> Acetaldehyde [extracellular space]

229. 2-deoxy-D-ribose-5-phosphate acetaldehyde-lyase (D-glyceraldehyde-3-phosphate-forming) (rxn00784_c0), EC 4.1.2.4
   deoxyribose-5-phosphate <=> Acetaldehyde + Glyceraldehyde3-phosphate  (cytosol)

230. sn-Glycerol-3-phosphate:NADP+ 2-oxidoreductase (rxn00612_c0), EC 1.1.1.94
   H+ + NADPH + Glycerone-phosphate => NADP + Glycerol-3-phosphate  (cytosol)

231. isoheptadecanoyl-glycerol-3-phosphate O-acyltransferase (rxn10205_c0), EC 2.3.1.15
   Glycerol-3-phosphate + fa11coa => CoA + 1-isoheptadecanoyl-sn-glycerol 3-phosphate  (cytosol)

232. isoheptadecanoyl-1-acylglycerol-3-phosphate O-acyltransferase (rxn10214_c0), EC 2.3.1.51
   fa11coa + 1-isoheptadecanoyl-sn-glycerol 3-phosphate => H+ + CoA + 1,2-diisoheptadecanoyl-sn-glycerol 3-phosphate  (cytosol)

233. isoheptadecanoyl-phosphatidate cytidylyltransferase (rxn10220_c0), EC 2.7.7.41
   CTP + 1,2-diisoheptadecanoyl-sn-glycerol 3-phosphate <=> H+ + PPi + CDP-1,2-diisoheptadecanoylglycerol  (cytosol)

234. isoheptadecanoyl-CDPdiacylglycerol-serine O-phosphatidyltransferase (rxn10226_c0), EC 2.7.8.8
   L-Serine + CDP-1,2-diisoheptadecanoylglycerol => 2 H+ + CMP + Diisoheptadecanoylphosphatidylserine  (cytosol)

235. isoheptadecanoyl-CDPdiacylglycerol:sn-glycerol-3-phosphate 3-phosphatidyltransferase (rxn10259_c0), EC 2.7.8.5
   Glycerol-3-phosphate + CDP-1,2-diisoheptadecanoylglycerol <=> CMP + Diisoheptadecanoylphosphatidylglycerophosphate  (cytosol)

236. isoheptadecanoyl-Phosphatidylglycerophosphate phosphohydrolase (rxn10265_c0), EC 3.1.3.27
   H2O + Diisoheptadecanoylphosphatidylglycerophosphate => H+ + Phosphate + Diisoheptadecanoylphosphatidylglycerol  (cytosol)

237. anteisoheptadecanoyl-glycerol-3-phosphate O-acyltransferase (rxn10206_c0), EC 2.3.1.15
   Glycerol-3-phosphate + fa12coa => CoA + 1-anteisoheptadecanoyl-sn-glycerol 3-phosphate  (cytosol)

238. anteisoheptadecanoyl-1-acylglycerol-3-phosphate O-acyltransferase (rxn10215_c0), EC 2.3.1.51
   fa12coa + 1-anteisoheptadecanoyl-sn-glycerol 3-phosphate => H+ + CoA + 1,2-dianteisoheptadecanoyl-sn-glycerol 3-phosphate  (cytosol)

239. anteisoheptadecanoyl-phosphatidate cytidylyltransferase (rxn10221_c0), EC 2.7.7.41
   CTP + 1,2-dianteisoheptadecanoyl-sn-glycerol 3-phosphate <=> H+ + PPi + CDP-1,2-dianteisoheptadecanoylglycerol  (cytosol)

240. anteisoheptadecanoyl-CDPdiacylglycerol-serine O-phosphatidyltransferase (rxn10227_c0), EC 2.7.8.8
   L-Serine + CDP-1,2-dianteisoheptadecanoylglycerol => 2 H+ + CMP + Dianteisoheptadecanoylphosphatidylserine  (cytosol)

241. anteisoheptadecanoyl-CDPdiacylglycerol:sn-glycerol-3-phosphate 3-phosphatidyltransferase (rxn10260_c0), EC 2.7.8.5
   Glycerol-3-phosphate + CDP-1,2-dianteisoheptadecanoylglycerol <=> CMP + Dianteisoheptadecanoylphosphatidylglycerophosphate  (cytosol)

242. anteisoheptadecanoyl-Phosphatidylglycerophosphate phosphohydrolase (rxn10266_c0), EC 3.1.3.27
   H2O + Dianteisoheptadecanoylphosphatidylglycerophosphate => H+ + Phosphate + Dianteisoheptadecanoylphosphatidylglycerol  (cytosol)

243. 6,7-Dimethyl-8-(1-D-ribityl)lumazine:6,7-dimethyl-8-(1-D-ribityl)lumazine 2,3-butanediyltransferase (rxn00048_c0), EC 2.5.1.9
   H+ + 2 6-7-Dimethyl-8--1-D-ribityllumazine => Riboflavin + 4--1-D-Ribitylamino-5-aminouracil  (cytosol)

244. pyrimidine phosphatase (rxn05039_c0), EC 3.1.3.104
   H2O + 5-Amino-6--5-phosphoribitylaminouracil => Phosphate + 4--1-D-Ribitylamino-5-aminouracil  (cytosol)

245. L-arogenate hydro-lyase (decarboxylating; L-phenylalanine-forming) (rxn00490_c0), EC 4.2.1.51
   H+ + Pretyrosine => CO2 + H2O + L-Phenylalanine  (cytosol)

246. D-Xylonate hydro-lyase (rxn01753_c0), EC 4.2.1.82
   D-Xylonate => H2O + 2-Dehydro-3-deoxy-D-xylonate  (cytosol)

247. L-glutamate 5-semialdehyde dehydratase (spontaneous) (rxn02374_c0)
   L-Glutamate5-semialdehyde => H+ + H2O + 1-Pyrroline-5-carboxylate  (cytosol)

248. L-Proline:NAD+ 5-oxidoreductase (rxn00929_c0), EC 1.5.1.2
   2 H+ + NADH + 1-Pyrroline-5-carboxylate => NAD + L-Proline  (cytosol)

249. ATP:GDP phosphotransferase (rxn00237_c0), EC 2.7.4.6
   ATP + GDP <=> ADP + GTP  (cytosol)

250. Glycochenodeoxycholate amidohydrolase (rxn02795_c0), EC 3.5.1.24
   H2O + Glycochenodeoxycholate => Glycine + Chenodiol  (extracellular space)

251. glycine transport in/out via proton symport (rxn05582_c0), EC 2.A.3.1.-
   H+ [extracellular space] + Glycine [extracellular space] <=> H+ [cytosol] + Glycine [cytosol]
   Genes: CP102263_1_1712 or CP102263_1_2033 or CP102263_1_2285

252. glycine transport in via sodium symport (periplasm) (rxn08661_c0)
   Na+ [extracellular space] + Glycine [extracellular space] <=> Glycine [cytosol] + Na+ [cytosol]
   Genes: CP102263_1_1712 or CP102263_1_2033 or CP102263_1_2285

253. Succinyl-CoA:glycine C-succinyl-transferase(decarboxylating) (rxn00599_c0), EC 2.3.1.37
   H+ + Glycine + Succinyl-CoA => CO2 + CoA + 5-Aminolevulinate  (cytosol)

254. 5-aminolevulinate hydro-lyase (adding 5-aminolevulinate and cyclizing; porphobilinogen-forming) (rxn00029_c0), EC 4.2.1.24
   2 5-Aminolevulinate => H+ + 2 H2O + Porphobilinogen  (cytosol)

255. porphobilinogen:(4-[2-carboxyethyl]-3-[carboxymethyl]pyrrol-2-yl)methyltransferase (hydrolysing) (rxn00060_c0), EC 2.5.1.61
   H2O + 4 Porphobilinogen => 4 NH3 + Hydroxymethylbilane  (cytosol)

256. Hydroxymethylbilane hydro-lyase(cyclizing) (rxn02264_c0), EC 4.2.1.75
   Hydroxymethylbilane <=> H2O + UroporphyrinogenIII  (cytosol)

257. S-Adenosyl-L-methionine:uroporphyrin-III C-methyltransferase (rxn02287_c0), EC 2.1.1.107
   2 S-Adenosyl-L-methionine + UroporphyrinogenIII <=> H+ + 2 S-Adenosyl-homocysteine + Precorrin 2  (cytosol)

258. S-Adenosyl-L-homocysteine homocysteinylribohydrolase (rxn00143_c0), EC 3.2.2.9
   H2O + S-Adenosyl-homocysteine <=> Adenine + S-Ribosylhomocysteine  (cytosol)

259. precorrin-6Y C5,15-methyltransferase (decarboxylating) (rxn04051_c0), EC 2.1.1.132
   2 S-Adenosyl-L-methionine + Cobalt-precorrin 6B <=> CO2 + H+ + 2 S-Adenosyl-homocysteine + Cobalt-precorrin 8  (cytosol)

260. sirohydrochlorin dehydrogenase (rxn13395_c0)
   NADP + Precorrin 2 <=> 2 H+ + NADPH + Sirohydrochlorin  (cytosol)

261. Uroporphyrinogen-III carboxy-lyase (rxn02288_c0), EC 4.1.1.37
   4 H+ + UroporphyrinogenIII => 4 CO2 + CoproporphyrinogenIII  (cytosol)

262. coproporphyrinogen-III:S-adenosyl-L-methionine oxidoreductase(decarboxylating) (rxn04704_c0), EC 1.3.98.3
   2 S-Adenosyl-L-methionine + CoproporphyrinogenIII => 2 CO2 + 2 L-Methionine + 2 5'-Deoxyadenosine + ProtoporphyrinogenIX  (cytosol)

263. L-methionine transport out via proton antiport (rxn05615_c0)
   L-Methionine [cytosol] + H+ [extracellular space] => H+ [cytosol] + L-Methionine [extracellular space]
   Genes: CP102263_1_3176

264. L-methionine reversible transport via proton symport (rxn09672_c0)
   H+ [extracellular space] + L-Methionine [extracellular space] <=> H+ [cytosol] + L-Methionine [cytosol]
   Genes: CP102263_1_3176

265. sulfide-dependent adenosine diphosphate thiazole synthase (rxn45535_c0), EC 2.4.2.59
   NAD + Glycine + H2S => H+ + 3 H2O + Nicotinamide + 2-carboxylate-4-methyl-5-beta-(ethyl adenosine 5-diphosphate) thiazole  (cytosol)

266. nicotinamide-D-ribonucleotide:diphosphate phospho-alpha-D-ribosyltransferase (rxn00941_c0), EC 2.4.2.12
   PRPP + Nicotinamide => Nicotinamide ribonucleotide + PPi  (cytosol)

267. RXNQT-4301 (rxn27030_c0)
   H2O + 2-carboxylate-4-methyl-5-beta-(ethyl adenosine 5-diphosphate) thiazole => CO2 + H+ + AMP + 4-Methyl-5--2-phosphoethyl-thiazole  (cytosol)

268. L-Serine:glyoxylate aminotransferase (rxn00424_c0), EC 2.6.1.45
   Glyoxalate + L-Serine <=> Glycine + Hydroxypyruvate  (cytosol)

269. isobutyryl-CoA dehydrogenase (rxn01924_c0), EC 1.3.8.5
   H+ + FAD + Isobutyryl-CoA <=> FADH2 + Methacrylyl-CoA  (cytosol)

270. Glycolate:NADP+ oxidoreductase (rxn00324_c0), EC 1.1.1.26
   NADP + Glycolate <=> H+ + Glyoxalate + NADPH  (cytosol)

271. ATP:CDP phosphotransferase (rxn00409_c0), EC 2.7.4.6
   ATP + CDP <=> ADP + CTP  (cytosol)

272. benzoylformate carboxy-lyase (benzaldehyde-forming) (rxn01294_c0), EC 4.1.1.7
   H+ + Benzoylformate => CO2 + Benzaldehyde  (cytosol)

273. ATP:L-xylulose 5-phosphotransferase (rxn01389_c0), EC 2.7.1.53
   ATP + L-Lyxulose => H+ + ADP + L-Xylulose 5-phosphate  (cytosol)

274. UDP-4-deoxy-4-formamido-L-arabinose:undecaprenyl-phosphate 4-deoxy-4-formamido-L-arabinosyltransferase (rxn07476_c0), EC 2.4.2.53
   H+ + Undecaprenylphosphate + UDP-L-Ara4FN <=> UDP + Undecaprenyl phosphate alpha-L-Ara4FN  (cytosol)

275. Decanoyl-CoA:(acceptor) 2,3-oxidoreductase (rxn03253_c0), EC 1.3.8.7
   H+ + FAD + Decanoyl-CoA <=> FADH2 + (2E)-Decenoyl-CoA  (cytosol)

276. SERt2 (rxn05307_c0), EC 2.A.42.-.-
   H+ [extracellular space] + L-Serine [extracellular space] <=> H+ [cytosol] + L-Serine [cytosol]

277. (R)-2-Hydroxyacid:NAD+ oxidoreductase (rxn03963_c0), EC 1.1.1.310
   NAD + (S)-3-Sulfolactate <=> H+ + NADH + 3-Sulfopyruvate  (cytosol)

278. Glycocholate amidohydrolase (rxn04068_c0), EC 3.5.1.24
   H2O + Glycocholate => Glycine + Cholate  (extracellular space)

279. melibiose transport in via symport (rxn05612_c0)
   H+ [extracellular space] + Melibiose [extracellular space] <=> H+ [cytosol] + Melibiose [cytosol]

280. L-rhamnose transport via proton symport (rxn05646_c0)
   H+ [extracellular space] + L-Rhamnose [extracellular space] <=> H+ [cytosol] + L-Rhamnose [cytosol]

281. Fatty acid (dodecanoate) transport via facilitated irreversible diffusion (extracellular to periplasm) (rxn08318_c0)
   ddca [cytosol] <=> ddca [extracellular space]

282. sucrose transport in via proton symport (rxn09658_c0)
   H+ [extracellular space] + Sucrose [extracellular space] <=> H+ [cytosol] + Sucrose [cytosol]

283. 3-Phospho-D-glycerate:NAD+ 2-oxidoreductase (rxn01101_c0), EC 1.1.1.95
   NAD + 3-Phosphoglycerate <=> H+ + NADH + 3-Phosphonooxypyruvate  (cytosol)

284. ATP:dUDP phosphotransferase (rxn01678_c0), EC 2.7.4.6
   ATP + dUDP <=> ADP + dUTP  (cytosol)

285. 10-Formyltetrahydrofolate:5'-phosphoribosylglycinamide formyltransferase (rxn03004_c0), EC 2.1.2.2
   10-Formyltetrahydrofolate + GAR <=> H+ + Tetrahydrofolate + N-Formyl-GAR  (cytosol)

286. 5'-Phosphoribosylformylglycinamide:L-glutamine amido-ligase (ADP-forming) (rxn03084_c0), EC 6.3.5.3
   H2O + ATP + L-Glutamine + N-Formyl-GAR => H+ + ADP + Phosphate + L-Glutamate + 5'-Phosphoribosylformylglycinamidine  (cytosol)

287. 2-(Formamido)-N1-(5-phosphoribosyl)acetamidine cyclo-ligase (ADP-forming) (rxn02937_c0), EC 6.3.3.1
   ATP + 5'-Phosphoribosylformylglycinamidine => H+ + ADP + Phosphate + AIR  (cytosol)

288. phosphoribosylaminoimidazole carboxylase (ATP-dependent) (rxn10053_c0), EC 6.3.4.18
   CO2 + H2O + ATP + AIR => 2 H+ + ADP + Phosphate + 5'-Phosphoribosyl-4-carboxy-5-aminoimidazole  (cytosol)

289. 5-carboxyamino-1-(5-phospho-D-ribosyl)imidazole carboxymutase (rxn05115_c0), EC 5.4.99.18
   5-phosphoribosyl-5-carboxyaminoimidazole <=> 5'-Phosphoribosyl-4-carboxy-5-aminoimidazole  (cytosol)

290. THRt2 (rxn05300_c0)
   H+ [extracellular space] + L-Threonine [extracellular space] <=> H+ [cytosol] + L-Threonine [cytosol]

291. 5,6-Dihydrouracil amidohydrolase (rxn01626_c0), EC 3.5.2.2
   H2O + Hydrouracil => H+ + 3-Ureidopropanoate  (cytosol)

292. L-tryptophan transport in via proton symport (rxn05663_c0), EC 2.A.3.1.-
   H+ [extracellular space] + L-Tryptophan [extracellular space] <=> H+ [cytosol] + L-Tryptophan [cytosol]

293. ATP:dCDP phosphotransferase (rxn01673_c0), EC 2.7.4.6
   ATP + dCDP <=> ADP + dCTP  (cytosol)

294. D-glucosamine transport via PEP:Pyr PTS (rxn05569_c0)
   Phosphoenolpyruvate [cytosol] + GLUM [extracellular space] => Pyruvate [cytosol] + D-Glucosamine phosphate [cytosol]

295. 2-Methylpropanoyl-CoA:oxygen 2,3-oxidoreductase (rxn01923_c0), EC 1.3.8.1
   O2 + 2 Isobutyryl-CoA => 2 H2O + 2 Methacrylyl-CoA  (cytosol)

296. D-galacturonate transport via proton symport, reversible (rxn05673_c0), EC 2.A.1.14.-
   H+ [extracellular space] + D-Galacturonate [extracellular space] <=> H+ [cytosol] + D-Galacturonate [cytosol]

297. acyl-CoA dehydrogenase (octadecanoyl-CoA) (rxn08053_c0), EC 1.3.8.7
   2 H+ + FAD + strcoa => FADH2 + (2E)-Octadecenoyl-CoA  (cytosol)

298. (1R,2S)-1-hydroxybutane-1,2,4-tricarboxylate:NAD+ oxidoreductase (decarboxylating) (rxn01420_c0), EC 1.1.1.87, 1.1.1.286
   H+ + Oxaloglutarate => CO2 + 2-Oxoadipate  (cytosol)

299. folate ABC transporter (rxn90019_c0)
   H2O [cytosol] + ATP [cytosol] + Folate [extracellular space] => H+ [cytosol] + ADP [cytosol] + Phosphate [cytosol] + Folate [cytosol]

300. Extracellular xylan degradation (rxn90113_c0), EC 3.2.1.8
   49 H2O + Xylan-b-1-4-e0 => 50 Xylan-b-1-4-e0  (extracellular space)

301. alpha or beta glcosidase (acting on maltohexose) (rxn90036_c0), EC 3.2.1.1
   2 H2O + Maltohexaose-e0 => 3 Maltose  (extracellular space)

302. maltose transport in via proton symport (rxn09673_c0)
   Maltose [extracellular space] + H+ [extracellular space] <=> H+ [cytosol] + Maltose [cytosol]
   Genes: CP102263_1_1973 or CP102263_1_2379

303. acryloyl-CoA reductase (rxn90029_c0), EC 1.3.1.95
   NADH + Acrylyl-CoA => NAD + Propionyl-CoA  (cytosol)

304. (1R,2S)-1-hydroxybutane-1,2,4-tricarboxylate:NAD+ oxidoreductase (decarboxylating) (rxn01419_c0), EC 1.1.1.87, 1.1.1.286
   NAD + Homoisocitrate => CO2 + NADH + 2-Oxoadipate  (cytosol)

305. Glutaryl-CoA:(acceptor) 2,3-oxidoreductase (decarboxylating) (rxn01802_c0), EC 1.3.8.6
   H+ + FAD + Glutaryl-CoA => CO2 + FADH2 + Crotonyl-CoA  (cytosol)

306. rxn03874 (rxn03874_c0), EC 4.2.1.55
   H+ + H2O + Crotonyl-CoA <=> 3-Hydroxybutanoyl-CoA  (cytosol)

307. Butanoyl-CoA:oxygen 2-oxidoreductase (rxn00872_c0), EC 1.3.8.1
   FADH2 + Crotonyl-CoA => H+ + FAD + Butyryl-CoA  (cytosol)

308. butanoyl-CoA:phosphate butanoyltransferase (rxn00871_c0), EC 2.3.1.19
   Phosphate + Butyryl-CoA <=> CoA + Butanoylphosphate  (cytosol)

309. rxn02280 (rxn02280_c0), EC 1.11.1.11
   2 H+ + 2 Ascorbate radical => L-Ascorbate + Dehydroascorbate  (cytosol)

310. L-Ascorbate:hydrogen-peroxide oxidoreductase (rxn00444_c0), EC 1.11.1.11
   H2O2 + L-Ascorbate => 2 H2O + Dehydroascorbate  (cytosol)

311. 2-Hydroxybutane-1,2,4-tricarboxylate hydro-lyase (rxn02466_c0), EC 4.2.1.114
   Homocitrate <=> H2O + cis-Homoaconitate  (cytosol)

312. Homoisocitrate hydro-lyase (rxn03034_c0), EC 4.2.1.114
   Homoisocitrate <=> H2O + cis-Homoaconitate  (cytosol)

313. N-D-ribosylpurine ribohydrolase (rxn01683_c0), EC 3.2.2.1
   H2O + Nebularine <=> D-Ribose + Purine  (cytosol)

314. D-ribose transport out via ABC system (rxn05644_c0), EC 3.A.1.2.-
   H2O [cytosol] + ATP [cytosol] + D-Ribose [cytosol] => H+ [cytosol] + ADP [cytosol] + Phosphate [cytosol] + D-Ribose [extracellular space]

315. monosaccharide-transporting ATPase (rxn05160_c0), EC 3.6.3.17
   H2O [cytosol] + ATP [cytosol] + D-Ribose [extracellular space] => H+ [cytosol] + ADP [cytosol] + Phosphate [cytosol] + D-Ribose [cytosol]

316. zinc transport via ABC system (rxn05150_c0), EC 3.A.1.15.-, 7.2.2.s
   H2O [cytosol] + ATP [cytosol] + Zn2+ [extracellular space] => H+ [cytosol] + ADP [cytosol] + Phosphate [cytosol] + Zn2+ [cytosol]
   Genes: CP102263_1_1448 or CP102263_1_1530 or CP102263_1_3576

317. Zn2+-exporting ATPase (rxn09388_c0), EC 3.6.3.5, 7.2.2.j
   H2O [cytosol] + ATP [cytosol] + Zn2+ [cytosol] => H+ [cytosol] + ADP [cytosol] + Phosphate [cytosol] + Zn2+ [extracellular space]
   Genes: CP102263_1_1448 or CP102263_1_1530 or CP102263_1_3576

318. zinc (Zn+2) transport out via proton antiport (periplasm) (rxn09389_c0)
   Zn2+ [cytosol] + 2 H+ [extracellular space] <=> 2 H+ [cytosol] + Zn2+ [extracellular space]
   Genes: CP102263_1_1307 or CP102263_1_1315 or CP102263_1_1441 or CP102263_1_1604 or CP102263_1_2204 or CP102263_1_3010 or CP102263_1_3709 or CP102263_1_728 or CP102263_1_924

319. putrescine transport via ABC system (rxn05163_c0), EC 3.6.3.31
   H2O [cytosol] + ATP [cytosol] + Putrescine [extracellular space] => H+ [cytosol] + ADP [cytosol] + Phosphate [cytosol] + Putrescine [cytosol]
   Genes: CP102263_1_2379

320. carboxyspermidine:NADP+ oxidoreductase (rxn15947_c0), EC 1.5.1.-, 1.5.1.43
   H+ + NADPH + Putrescine + L-Aspartate4-semialdehyde <=> H2O + NADP + (2S)-2-amino-5-[(3-aminopropyl)amino]pentanoate  (cytosol)

321. carboxyspermidine carboxy-lyase (spermidine-forming) (rxn15949_c0), EC 4.1.1.-, 4.1.1.96
   H+ + (2S)-2-amino-5-[(3-aminopropyl)amino]pentanoate => CO2 + Spermidine  (cytosol)

322. putrescine:2-oxoglutarate aminotransferase (rxn00856_c0), EC 2.6.1.82
   2-Oxoglutarate + Putrescine => L-Glutamate + 4-Aminobutanal  (cytosol)

323. putrescine transport in via proton antiport, irreversible (rxn13392_c0)
   Putrescine [cytosol] + H+ [extracellular space] => H+ [cytosol] + Putrescine [extracellular space]

324. Cobalt-ABC transport (rxn05166_c0)
   H2O [cytosol] + ATP [cytosol] + Co2+ [extracellular space] => H+ [cytosol] + ADP [cytosol] + Phosphate [cytosol] + Co2+ [cytosol]
   Genes: CP102263_1_1149 or CP102263_1_1448 or CP102263_1_1617 or CP102263_1_3576

325. Cobalt (Co+2) ABC transporter (periplasm) (rxn08239_c0)
   H2O [cytosol] + ATP [cytosol] + Co2+ [cytosol] => H+ [cytosol] + ADP [cytosol] + Phosphate [cytosol] + Co2+ [extracellular space]
   Genes: CP102263_1_1149 or CP102263_1_1448 or CP102263_1_1617 or CP102263_1_3576

326. cobalt (Co+2) transport out via proton antiport (periplasm) (rxn08240_c0)
   Co2+ [cytosol] + 2 H+ [extracellular space] <=> 2 H+ [cytosol] + Co2+ [extracellular space]
   Genes: CP102263_1_1307 or CP102263_1_1441 or CP102263_1_1478 or CP102263_1_2347 or CP102263_1_2679 or CP102263_1_3709 or CP102263_1_3759

327. L-arabinose transport via ABC system (rxn05173_c0)
   H2O [cytosol] + ATP [cytosol] + L-Arabinose [extracellular space] => H+ [cytosol] + ADP [cytosol] + Phosphate [cytosol] + L-Arabinose [cytosol]

328. L-arabinose transport via proton symport (rxn05500_c0)
   L-Arabinose [extracellular space] + H+ [extracellular space] <=> H+ [cytosol] + L-Arabinose [cytosol]
   Genes: CP102263_1_1712 or CP102263_1_2235 or CP102263_1_2490 or CP102263_1_2939

329. L-arabinose transport via proton antiport (periplasm) (rxn08141_c0)
   L-Arabinose [cytosol] + H+ [extracellular space] => H+ [cytosol] + L-Arabinose [extracellular space]
   Genes: CP102263_1_1712 or CP102263_1_2235 or CP102263_1_2490 or CP102263_1_2939

330. nickel transport via ABC system (rxn05174_c0), EC 3.6.3.24, 7.2.2.i
   H2O [cytosol] + ATP [cytosol] + Ni2+ [extracellular space] => H+ [cytosol] + ADP [cytosol] + Phosphate [cytosol] + Ni2+ [cytosol]
   Genes: CP102263_1_1149 or CP102263_1_1448 or CP102263_1_1617 or CP102263_1_3576 or CP102263_1_671

331. Nickle (Ni+2) ABC transporter (periplasm) (rxn08989_c0)
   H2O [cytosol] + ATP [cytosol] + Ni2+ [cytosol] => H+ [cytosol] + ADP [cytosol] + Phosphate [cytosol] + Ni2+ [extracellular space]
   Genes: CP102263_1_1149 or CP102263_1_1448 or CP102263_1_1617 or CP102263_1_3576 or CP102263_1_671

332. nickle (Ni+2) transport out via proton antiport (periplasm) (rxn08990_c0)
   Ni2+ [cytosol] + 2 H+ [extracellular space] <=> 2 H+ [cytosol] + Ni2+ [extracellular space]
   Genes: CP102263_1_1307 or CP102263_1_1441 or CP102263_1_3709

333. Na+ Glutamine symporter (rxn05216_c0)
   Na+ [extracellular space] + L-Glutamine [extracellular space] <=> L-Glutamine [cytosol] + Na+ [cytosol]
   Genes: CP102263_1_124 or CP102263_1_2033

334. L-glutamine reversible transport via proton symport (rxn09678_c0)
   H+ [extracellular space] + L-Glutamine [extracellular space] <=> H+ [cytosol] + L-Glutamine [cytosol]
   Genes: CP102263_1_124 or CP102263_1_2033

335. L-glutamine transport in via proton antiport (vacuolar) (rxn13301_c0)
   L-Glutamine [cytosol] + H+ [extracellular space] => H+ [cytosol] + L-Glutamine [extracellular space]
   Genes: CP102263_1_124 or CP102263_1_2033

336. rxn11101 (rxn11101_c0), EC 3.6.3.21, 7.4.2.1
   H2O [cytosol] + ATP [cytosol] + L-Glutamine [extracellular space] => H+ [cytosol] + ADP [cytosol] + Phosphate [cytosol] + L-Glutamine [cytosol]
   Genes: CP102263_1_124 or CP102263_1_2033

337. 5-phosphoribosylamine:diphosphate phospho-alpha-D-ribosyltransferase (glutamate-amidating) (rxn00790_c0), EC 2.4.2.14
   H2O + L-Glutamine + PRPP => H+ + L-Glutamate + PPi + 5-Phosphoribosylamine  (cytosol)

338. L-leucine transport in via sodium symport (rxn05240_c0)
   Na+ [extracellular space] + L-Leucine [extracellular space] <=> L-Leucine [cytosol] + Na+ [cytosol]

339. Branched chain amino acid:H+ symporter (Leucine) (rxn05243_c0)
   H+ [extracellular space] + L-Leucine [extracellular space] <=> H+ [cytosol] + L-Leucine [cytosol]

340. L-leucine transport in via proton antiport (vacuolar) (rxn13339_c0)
   L-Leucine [cytosol] + H+ [extracellular space] => H+ [cytosol] + L-Leucine [extracellular space]

341. L-isoleucine transport in via sodium symport (rxn05241_c0)
   Na+ [extracellular space] + L-Isoleucine [extracellular space] <=> L-Isoleucine [cytosol] + Na+ [cytosol]

342. Branched chain amino acid:H+ symporter (Isoleucine) (rxn05244_c0)
   H+ [extracellular space] + L-Isoleucine [extracellular space] <=> H+ [cytosol] + L-Isoleucine [cytosol]

343. L-isoleucine transport in via proton antiport (vacuolar) (rxn13321_c0)
   L-Isoleucine [cytosol] + H+ [extracellular space] => H+ [cytosol] + L-Isoleucine [extracellular space]

344. Arginine symporter (rxn05303_c0)
   H+ [extracellular space] + L-Arginine [extracellular space] <=> H+ [cytosol] + L-Arginine [cytosol]
   Genes: CP102263_1_2077

345. L-arginine transport out via proton antiport (cytoplasm to periplasm) (rxn08154_c0)
   L-Arginine [cytosol] + H+ [extracellular space] => H+ [cytosol] + L-Arginine [extracellular space]
   Genes: CP102263_1_2077

346. L-asparagine transport in via proton symport (rxn05508_c0)
   H+ [extracellular space] + L-Asparagine [extracellular space] <=> H+ [cytosol] + L-Asparagine [cytosol]
   Genes: CP102263_1_124 or CP102263_1_1332 or CP102263_1_2033

347. L-asparagine transport in via proton antiport (vacuolar) (rxn13229_c0)
   L-Asparagine [cytosol] + H+ [extracellular space] => H+ [cytosol] + L-Asparagine [extracellular space]
   Genes: CP102263_1_124 or CP102263_1_1332 or CP102263_1_2033

348. calcium efflux  via ABC system (rxn05513_c0), EC 3.6.3.-, 3.6.3.8, 7.2.2.h
   H2O [cytosol] + ATP [cytosol] + Ca2+ [cytosol] => H+ [cytosol] + ADP [cytosol] + Phosphate [cytosol] + Ca2+ [extracellular space]
   Genes: CP102263_1_3576

349. calcium transport via ABC system (rxn10447_c0), EC 3.6.3.-
   H2O [cytosol] + ATP [cytosol] + Ca2+ [extracellular space] => H+ [cytosol] + ADP [cytosol] + Phosphate [cytosol] + Ca2+ [cytosol]
   Genes: CP102263_1_3576

350. calcium transport in/out via proton antiporter (rxn05514_c0), EC 2.A.19.-.-
   2 H+ [extracellular space] + Ca2+ [cytosol] <=> 2 H+ [cytosol] + Ca2+ [extracellular space]

351. Cadmium-translocating P-type ATPase (rxn05516_c0), EC 3.6.3.3, 3.6.3.46, 3.A.3.-.-
   H2O [cytosol] + ATP [cytosol] + Cd2+ [cytosol] => H+ [cytosol] + ADP [cytosol] + Phosphate [cytosol] + Cd2+ [extracellular space]
   Genes: CP102263_1_1448 or CP102263_1_3576 or CP102263_1_671

352. cadmium (Cd+2) transport out via proton antiport (periplasm) (rxn08196_c0)
   H+ [extracellular space] + Cd2+ [cytosol] <=> H+ [cytosol] + Cd2+ [extracellular space]
   Genes: CP102263_1_1307 or CP102263_1_1315 or CP102263_1_1441 or CP102263_1_1604 or CP102263_1_2204 or CP102263_1_3010 or CP102263_1_3709 or CP102263_1_728 or CP102263_1_924

353. cadmium transport in via ABC system (rxn10453_c0)
   H2O [cytosol] + ATP [cytosol] + Cd2+ [extracellular space] => H+ [cytosol] + ADP [cytosol] + Phosphate [cytosol] + Cd2+ [cytosol]
   Genes: CP102263_1_1448 or CP102263_1_3576 or CP102263_1_671

354. Copper-transporting ATPase (rxn05528_c0), EC 3.6.3.-, 3.6.3.4, 3.A.3.-.-
   H2O [cytosol] + ATP [cytosol] + Cu2+ [cytosol] => H+ [cytosol] + ADP [cytosol] + Phosphate [cytosol] + Cu2+ [extracellular space]
   Genes: CP102263_1_1448 or CP102263_1_3576

355. copper transport out via proton antiport (rxn08275_c0)
   H+ [extracellular space] + Cu2+ [cytosol] <=> H+ [cytosol] + Cu2+ [extracellular space]
   Genes: CP102263_1_1307 or CP102263_1_1315 or CP102263_1_1441 or CP102263_1_1604 or CP102263_1_2204 or CP102263_1_3010 or CP102263_1_3709 or CP102263_1_924

356. Copper transport via ABC system (rxn10481_c0)
   H2O [cytosol] + ATP [cytosol] + Cu2+ [extracellular space] => H+ [cytosol] + ADP [cytosol] + Phosphate [cytosol] + Cu2+ [cytosol]
   Genes: CP102263_1_1448 or CP102263_1_3576

357. formate transport in via proton symport (rxn05559_c0)
   H+ [extracellular space] + Formate [extracellular space] <=> H+ [cytosol] + Formate [cytosol]
   Genes: CP102263_1_1553

358. formate transport out via proton antiport (rxn10860_c0)
   Formate [cytosol] + H+ [extracellular space] => H+ [cytosol] + Formate [extracellular space]
   Genes: CP102263_1_1553

359. oxalate formate antiporter (rxn27362_c0)
   Formate [cytosol] + H+ [extracellular space] + Oxalate [extracellular space] <=> H+ [cytosol] + Oxalate [cytosol] + Formate [extracellular space]
   Genes: CP102263_1_1553